Primary bile acid biosynthesis in Shigella flexneri 2a str. 301
Subsystem of Shigella_1 (cgj-tang/MAMBO_MCMC_run), a genome-scale metabolic model of Shigella flexneri 2a str. 301. It holds 6 reactions and 8 genes.
The model file names no subsystems; reactions are grouped by the subsystem or pathway that their identifiers have in BiGG, VMH, KEGG or MetaCyc, so a group may be only a fragment of its pathway.

- H2O + Taurochenodeoxycholate <-> Taurine + Chenodiol in the cytosol_0. chenodeoxycholoyltaurine amidohydrolase (EC 3.5.1.24, 3.5.1.74), encoded by (fig|198214.7.peg.5331) or (fig|198214.7.peg.951) or (fig|198214.7.peg.2973) or (fig|198214.7.peg.5098) or (fig|198214.7.peg.3366) or (fig|198214.7.peg.5471).
- H2O + Taurocholate <-> Taurine + Cholate in the cytosol_0. Taurocholate amidohydrolase (EC 3.5.1.24), encoded by (fig|198214.7.peg.5098) or (fig|198214.7.peg.3366) or (fig|198214.7.peg.5471) or (fig|198214.7.peg.2973) or (fig|198214.7.peg.951) or (fig|198214.7.peg.5331).
- H2O + Glycocholate <-> Glycine + Cholate in the cytosol_0. Glycocholate amidohydrolase (EC 3.5.1.24), encoded by (fig|198214.7.peg.5471) or (fig|198214.7.peg.3366) or (fig|198214.7.peg.5098) or (fig|198214.7.peg.2973) or (fig|198214.7.peg.951) or (fig|198214.7.peg.5331).
- H2O + Glycochenodeoxycholate <-> Glycine + Chenodiol in the cytosol_0. Glycochenodeoxycholate amidohydrolase (EC 3.5.1.24), encoded by (fig|198214.7.peg.3366) or (fig|198214.7.peg.5098) or (fig|198214.7.peg.5471) or (fig|198214.7.peg.2973) or (fig|198214.7.peg.951) or (fig|198214.7.peg.5331).
- NAD + 3alpha,7alpha,12alpha,24-Tetrahydroxy-5beta-cholestanoyl-CoA <-> NADH + H+ + 3alpha,7alpha,12alpha-Trihydroxy-5beta-24-oxocholestanoyl-CoA in the cytosol_0. 3alpha 7alpha 12alpha 24 tetrahydroxy 5beta cholestanoyl CoA NAD oxidoreductase (EC 1.1.1.35), encoded by (fig|198214.7.peg.2889) or (fig|198214.7.peg.4622).
- NAD + 3alpha,7alpha,24-Trihydroxy-5beta-cholestanoyl-CoA <-> NADH + H+ + 3alpha,7alpha-Dihydroxy-5beta-24-oxocholestanoyl-CoA in the cytosol_0. 3alpha 7alpha 24 trihydroxy 5beta cholestanoyl CoA NAD oxidoreductase (EC 1.1.1.35), encoded by (fig|198214.7.peg.2889) or (fig|198214.7.peg.4622).